Vitamin B6 metabolism in Toxoplasma gondii ME49
Subsystem of model_Tgondii_diamond (BioSystemsUM/merlinv4_paper), a genome-scale metabolic model of Toxoplasma gondii ME49. It holds 6 reactions and 4 genes.

- O-Phospho-4-hydroxy-L-threonine + 2-Oxoglutarate <=> L-Glutamate + 2-Oxo-3-hydroxy-4-phosphobutanoate in the inside. O-Phospho-4-hydroxy-L-threonine + 2-Oxoglutarate <=> 2-Oxo-3-hydroxy-4-phosphobutanoate + L-Glutamate (EC 2.6.1.52), encoded by TGME49_218780.
- D-Ribose 5-phosphate + D-Glyceraldehyde 3-phosphate + L-Glutamine <=> L-Glutamate + 3 H2O + Pyridoxal phosphate + Orthophosphate in the inside. D-Ribose 5-phosphate + D-Glyceraldehyde 3-phosphate + L-Glutamine <=> Pyridoxal phosphate + L-Glutamate + 3 H2O + Orthophosphate (EC 4.3.3.6), encoded by TGME49_281490 or TGME49_237140.
- ATP + Pyridoxal <=> ADP + Pyridoxal phosphate in the inside. ATP + Pyridoxal <=> ADP + Pyridoxal phosphate (EC 2.7.1.35), encoded by TGME49_297080.
- 2-Amino-3-oxo-4-phosphonooxybutyrate <=> 3-Amino-2-oxopropyl phosphate + CO2 in the inside. 2-Amino-3-oxo-4-phosphonooxybutyrate <=> 3-Amino-2-oxopropyl phosphate + CO2 (EC 1.1.1.262), no gene assigned.
- ATP + Pyridoxamine <=> ADP + Pyridoxamine phosphate in the inside. ATP + Pyridoxamine <=> ADP + Pyridoxamine phosphate (EC 2.7.1.35), encoded by TGME49_297080.
- ATP + Pyridoxine <=> ADP + Pyridoxine phosphate in the inside. ATP + Pyridoxine <=> ADP + Pyridoxine phosphate (EC 2.7.1.35), encoded by TGME49_297080.

Genes: TGME49_218780, TGME49_297080, TGME49_281490, TGME49_237140